Transport in an organism or community that the file does not name (part 2 of 3)
Subsystem of allOutput (diCenzo-GC/S_meliloti_pSymA_swapping), a genome-scale metabolic model of an organism or community that the file does not name. It holds 227 reactions and 441 genes.
The model file names no subsystems; reactions are grouped by the subsystem or pathway that their identifiers have in BiGG, VMH, KEGG or MetaCyc, so a group may be only a fragment of its pathway.

- D-Proline [extracellular space] + H2O [cytosol] + ATP [cytosol] => H+ [cytosol] + Phosphate [cytosol] + ADP [cytosol] + D-Proline [cytosol]. D-proline ABC transport, encoded by Annotated_BL225C.CDS.13118 and Annotated_BL225C.CDS.13117 and Annotated_BL225C.CDS.13116 and Annotated_BL225C.CDS.13115.
- Ectoine [extracellular space] + H2O [cytosol] + ATP [cytosol] => H+ [cytosol] + Phosphate [cytosol] + ADP [cytosol] + Ectoine [cytosol]. L-Ectoine ABC transport, encoded by Annotated_BL225C.CDS.12960 and Annotated_BL225C.CDS.12959 and Annotated_BL225C.CDS.12958 and Annotated_BL225C.CDS.12957.
- 5-Hydroxyectoine [extracellular space] + H2O [cytosol] + ATP [cytosol] => H+ [cytosol] + Phosphate [cytosol] + ADP [cytosol] + 5-Hydroxyectoine [cytosol]. Hydroxyectoine ABC transport, encoded by Annotated_BL225C.CDS.12960 and Annotated_BL225C.CDS.12959 and Annotated_BL225C.CDS.12958 and Annotated_BL225C.CDS.12957.
- L-Rhamnose [extracellular space] + H2O [cytosol] + ATP [cytosol] => H+ [cytosol] + Phosphate [cytosol] + ADP [cytosol] + L-Rhamnose [cytosol]. L-rhamnose ABC transport, encoded by Annotated_BL225C.CDS.7380 and Annotated_BL225C.CDS.7381 and Annotated_BL225C.CDS.7382 and Annotated_BL225C.CDS.7383 and Annotated_BL225C.CDS.7385.
- Ciliatine [extracellular space] + H2O [cytosol] + ATP [cytosol] => H+ [cytosol] + Phosphate [cytosol] + ADP [cytosol] + Ciliatine [cytosol]. 2-aminoethylphosphonate ABC transport, encoded by (Annotated_BL225C.CDS.12547 and Annotated_BL225C.CDS.12548 and Annotated_BL225C.CDS.12549 and Annotated_BL225C.CDS.12550) or unknown gene.
- N2 [extracellular space] <=> N2 [cytosol]. N2 gas transport by diffusion, no gene assigned.
- Cbl [extracellular space] <=> Cbl [cytosol]. cob(I)alamine transport by diffusion, no gene assigned.
- Homocitrate [extracellular space] + H2O [cytosol] + ATP [cytosol] => H+ [cytosol] + Phosphate [cytosol] + ADP [cytosol] + Homocitrate [cytosol]. Homocitrate ABC transport, encoded by unknown gene.
- H2 [cytosol] => H2 [extracellular space]. H2 diffusion out, no gene assigned.
- H2O [cytosol] + ATP [cytosol] + Phosphate [extracellular space] <=> H+ [cytosol] + 2 Phosphate [cytosol] + ADP [cytosol]. Orthophosphate-ABC transport (EC 3.6.3.27, 3.A.1.7.-, 7.3.2.1), encoded by Annotated_BL225C.CDS.7281 and (Annotated_BL225C.CDS.7279) and Annotated_BL225C.CDS.7280 and Annotated_BL225C.CDS.7278.
- H2O [cytosol] + ATP [cytosol] + D-Glucose [extracellular space] => H+ [cytosol] + Phosphate [cytosol] + D-Glucose [cytosol] + ADP [cytosol]. D-Glucose-ABC transport (EC 7.5.2.-), encoded by (Annotated_BL225C.CDS.13219 and Annotated_BL225C.CDS.13218 and Annotated_BL225C.CDS.13217 and Annotated_BL225C.CDS.13216) or (Annotated_BL225C.CDS.10025 and Annotated_BL225C.CDS.10024 and Annotated_BL225C.CDS.10023 and Annotated_BL225C.CDS.10022) or (Annotated_BL225C.CDS.13150 and Annotated_BL225C.CDS.13149 and Annotated_BL225C.CDS.13148 and Annotated_BL225C.CDS.13146).
- H2O [cytosol] + ATP [cytosol] + Sulfate [extracellular space] => H+ [cytosol] + Phosphate [cytosol] + ADP [cytosol] + Sulfate [cytosol]. Sulfate-ABC transport (EC 3.6.3.25), encoded by Annotated_BL225C.CDS.12677 and (Annotated_BL225C.CDS.12679 or Annotated_BL225C.CDS.11188) and (Annotated_BL225C.CDS.11187 or Annotated_BL225C.CDS.12676) and Annotated_BL225C.CDS.12678.
- H+ [extracellular space] + Sulfate [extracellular space] <=> H+ [cytosol] + Sulfate [cytosol]. sulfate transport in via proton symport (EC 2.A.53.-.-), encoded by Annotated_BL225C.CDS.8683 or Annotated_BL225C.CDS.13304.
- H2O [cytosol] + ATP [cytosol] + Glycerol-3-phosphate [extracellular space] => H+ [cytosol] + Phosphate [cytosol] + ADP [cytosol] + Glycerol-3-phosphate [cytosol]. sn-Glycerol ABC transport (EC 3.6.3.20, 7.6.2.j), encoded by (Annotated_BL225C.CDS.9980 or Annotated_BL225C.CDS.12968) or (Annotated_BL225C.CDS.9979 or Annotated_BL225C.CDS.12969 or Annotated_BL225C.CDS.9982) or Annotated_BL225C.CDS.12970 or (Annotated_BL225C.CDS.12967 or Annotated_BL225C.CDS.9978 or Annotated_BL225C.CDS.9977).
- H2O [cytosol] + ATP [cytosol] + Putrescine [extracellular space] => Putrescine [cytosol] + H+ [cytosol] + Phosphate [cytosol] + ADP [cytosol]. Putrescine-ABC transport (EC 3.6.3.31), encoded by (Annotated_BL225C.CDS.7468 or Annotated_BL225C.CDS.10200) and (Annotated_BL225C.CDS.13005 or Annotated_BL225C.CDS.11990 or Annotated_BL225C.CDS.11938 or Annotated_BL225C.CDS.9199 or Annotated_BL225C.CDS.13022 or Annotated_BL225C.CDS.13099 or Annotated_BL225C.CDS.9221 or Annotated_BL225C.CDS.12162) and (Annotated_BL225C.CDS.13003 or Annotated_BL225C.CDS.7469) and (Annotated_BL225C.CDS.12613 or Annotated_BL225C.CDS.9202 or Annotated_BL225C.CDS.9223 or Annotated_BL225C.CDS.12160 or Annotated_BL225C.CDS.13098) and (Annotated_BL225C.CDS.9201 or Annotated_BL225C.CDS.12161 or Annotated_BL225C.CDS.13097 or Annotated_BL225C.CDS.9222 or Annotated_BL225C.CDS.12614) and (Annotated_BL225C.CDS.9220 or Annotated_BL225C.CDS.12163 or Annotated_BL225C.CDS.9200 or Annotated_BL225C.CDS.12615 or Annotated_BL225C.CDS.13096) and (Annotated_BL225C.CDS.7470 or Annotated_BL225C.CDS.13004).
- H2O [cytosol] + ATP [cytosol] + L-Histidine [extracellular space] => H+ [cytosol] + Phosphate [cytosol] + ADP [cytosol] + L-Histidine [cytosol]. L-Histidine-ABC transport (EC 3.6.3.21), encoded by Annotated_BL225C.CDS.11958 or Annotated_BL225C.CDS.7329 or (Annotated_BL225C.CDS.9663 and Annotated_BL225C.CDS.9664 and Annotated_BL225C.CDS.9665).
- H2O [cytosol] + ATP [cytosol] + L-Proline [extracellular space] => H+ [cytosol] + Phosphate [cytosol] + ADP [cytosol] + L-Proline [cytosol]. L-Proline-ABC transport (EC 3.6.3.22), encoded by (Annotated_BL225C.CDS.8912 or Annotated_BL225C.CDS.11818 or Annotated_BL225C.CDS.12579) or (Annotated_BL225C.CDS.12145 or Annotated_BL225C.CDS.8911 or Annotated_BL225C.CDS.12388 or Annotated_BL225C.CDS.12975).
- H2O [cytosol] + ATP [cytosol] + Xylose [extracellular space] => H+ [cytosol] + Phosphate [cytosol] + ADP [cytosol] + Xylose [cytosol]. D-Xylose-ABC transport, encoded by (Annotated_BL225C.CDS.13752 and Annotated_BL225C.CDS.13751 and Annotated_BL225C.CDS.13750) or unknown gene.
- H2O [cytosol] + ATP [cytosol] + L-Valine [extracellular space] => H+ [cytosol] + Phosphate [cytosol] + ADP [cytosol] + L-Valine [cytosol]. L-Valine-ABC transport (EC 3.6.3.22), encoded by Annotated_BL225C.CDS.7681 or (Annotated_BL225C.CDS.13464 or Annotated_BL225C.CDS.9441 or Annotated_BL225C.CDS.9939) or (Annotated_BL225C.CDS.9545 or Annotated_BL225C.CDS.13466 or Annotated_BL225C.CDS.9439 or Annotated_BL225C.CDS.9937) or (Annotated_BL225C.CDS.13463 or Annotated_BL225C.CDS.9546 or Annotated_BL225C.CDS.7933 or Annotated_BL225C.CDS.9442) or (Annotated_BL225C.CDS.9440 or Annotated_BL225C.CDS.3026 or Annotated_BL225C.CDS.9544).
- H2O [cytosol] + ATP [cytosol] + Maltose [extracellular space] => H+ [cytosol] + Phosphate [cytosol] + Maltose [cytosol] + ADP [cytosol]. Maltose-ABC transport (EC 3.6.3.18, 3.6.3.19, 3.A.1.1.-), encoded by Annotated_BL225C.CDS.7447 and Annotated_BL225C.CDS.7448 and Annotated_BL225C.CDS.7449.
- H2O [cytosol] + ATP [cytosol] + Taurine [extracellular space] => H+ [cytosol] + Phosphate [cytosol] + ADP [cytosol] + Taurine [cytosol]. Taurine-ABC transport (EC 3.6.3.36, 3.A.1.17.-), encoded by Annotated_BL225C.CDS.12432 or (Annotated_BL225C.CDS.12431 or Annotated_BL225C.CDS.13190) or Annotated_BL225C.CDS.12433 or (Annotated_BL225C.CDS.13461 and Annotated_BL225C.CDS.13460 and Annotated_BL225C.CDS.13459).
- H2O [cytosol] + ATP [cytosol] + Spermidine [extracellular space] => Spermidine [cytosol] + H+ [cytosol] + Phosphate [cytosol] + ADP [cytosol]. Spermidine-ABC transport (EC 3.6.3.31), encoded by (Annotated_BL225C.CDS.7468 or Annotated_BL225C.CDS.10200) and (Annotated_BL225C.CDS.13005 or Annotated_BL225C.CDS.11990 or Annotated_BL225C.CDS.11938 or Annotated_BL225C.CDS.9199 or Annotated_BL225C.CDS.13022 or Annotated_BL225C.CDS.13099 or Annotated_BL225C.CDS.9221 or Annotated_BL225C.CDS.12162) and (Annotated_BL225C.CDS.13003 or Annotated_BL225C.CDS.7469) and (Annotated_BL225C.CDS.12613 or Annotated_BL225C.CDS.9202 or Annotated_BL225C.CDS.9223 or Annotated_BL225C.CDS.12160 or Annotated_BL225C.CDS.13098) and (Annotated_BL225C.CDS.9201 or Annotated_BL225C.CDS.12161 or Annotated_BL225C.CDS.13097 or Annotated_BL225C.CDS.9222 or Annotated_BL225C.CDS.12614) and (Annotated_BL225C.CDS.9220 or Annotated_BL225C.CDS.12163 or Annotated_BL225C.CDS.9200 or Annotated_BL225C.CDS.12615 or Annotated_BL225C.CDS.13096) and (Annotated_BL225C.CDS.7470 or Annotated_BL225C.CDS.13004).
- H2O [cytosol] + ATP [cytosol] + H2S2O3 [extracellular space] => H+ [cytosol] + Phosphate [cytosol] + ADP [cytosol] + H2S2O3 [cytosol]. Thiosulfate-ABC transport (EC 3.6.3.25, 7.3.2.d), encoded by (Annotated_BL225C.CDS.11187 or Annotated_BL225C.CDS.12676) or (Annotated_BL225C.CDS.12679 or Annotated_BL225C.CDS.11188).
- H2O [cytosol] + ATP [cytosol] + Thiamin [extracellular space] => H+ [cytosol] + Phosphate [cytosol] + ADP [cytosol] + Thiamin [cytosol]. Thiamin-ABC transport (EC 7.6.2.p), encoded by Annotated_BL225C.CDS.10159 and Annotated_BL225C.CDS.10161 and (Annotated_BL225C.CDS.10160 or Annotated_BL225C.CDS.9175).
- H+ [extracellular space] + Thiamin [extracellular space] <=> H+ [cytosol] + Thiamin [cytosol]. Thiamine transport in via proton symport, encoded by Annotated_BL225C.CDS.7541.
- H2O [cytosol] + ATP [cytosol] + L-Isoleucine [extracellular space] => H+ [cytosol] + Phosphate [cytosol] + ADP [cytosol] + L-Isoleucine [cytosol]. L-Isoleucine-ABC transport (EC 3.6.3.22), encoded by Annotated_BL225C.CDS.7681 or (Annotated_BL225C.CDS.13464 or Annotated_BL225C.CDS.9441 or Annotated_BL225C.CDS.9939) or (Annotated_BL225C.CDS.9545 or Annotated_BL225C.CDS.13466 or Annotated_BL225C.CDS.9439 or Annotated_BL225C.CDS.9937) or (Annotated_BL225C.CDS.9440 or Annotated_BL225C.CDS.3026 or Annotated_BL225C.CDS.9544) or (Annotated_BL225C.CDS.13463 or Annotated_BL225C.CDS.9546 or Annotated_BL225C.CDS.7933 or Annotated_BL225C.CDS.9442).
- H2O [cytosol] + ATP [cytosol] + BET [extracellular space] => H+ [cytosol] + Phosphate [cytosol] + ADP [cytosol] + BET [cytosol]. Betaine-ABC transport (EC 3.A.1.12.-), encoded by (Annotated_BL225C.CDS.8912 or Annotated_BL225C.CDS.11818 or Annotated_BL225C.CDS.12579) or (Annotated_BL225C.CDS.12145 or Annotated_BL225C.CDS.8911 or Annotated_BL225C.CDS.12388 or Annotated_BL225C.CDS.12975).
- H2O [cytosol] + ATP [cytosol] + D-Methionine [extracellular space] => H+ [cytosol] + Phosphate [cytosol] + ADP [cytosol] + D-Methionine [cytosol]. D-Methionine-ABC transport (EC 7.4.2.j), encoded by Annotated_BL225C.CDS.9850 and Annotated_BL225C.CDS.9851 and Annotated_BL225C.CDS.9852.
- H2O [cytosol] + ATP [cytosol] + Fe(III)dicitrate [extracellular space] => H+ [cytosol] + Phosphate [cytosol] + ADP [cytosol] + Fe(III)dicitrate [cytosol]. Fe(III)dicitrate-ABC transport (EC 3.6.3.34, 7.2.2.r), encoded by Annotated_BL225C.CDS.13674 and Annotated_BL225C.CDS.13673 and Annotated_BL225C.CDS.13672.
- H2O [cytosol] + ATP [cytosol] + fe3 [extracellular space] => fe3 [cytosol] + H+ [cytosol] + Phosphate [cytosol] + ADP [cytosol]. Fe3+-ABC transport (EC 3.6.3.30, 7.2.2.e), encoded by (Annotated_BL225C.CDS.7482 and Annotated_BL225C.CDS.7473 and unknown genes.
- H+ [extracellular space] + Uracil [extracellular space] <=> H+ [cytosol] + Uracil [cytosol]. Uracil ion-coupled transport (EC 2.A.40.-.-), encoded by Annotated_BL225C.CDS.7541.
- H+ [extracellular space] + HYXN [extracellular space] <=> H+ [cytosol] + HYXN [cytosol]. Hypoxanthine ion-coupled transport, encoded by Annotated_BL225C.CDS.5916 or Annotated_BL225C.CDS.12137.
- H+ [extracellular space] + XAN [extracellular space] <=> H+ [cytosol] + XAN [cytosol]. Xanthine ion-coupled transport (EC 2.A.40.-.-), encoded by Annotated_BL225C.CDS.9984 or Annotated_BL225C.CDS.13091 or Annotated_BL225C.CDS.9983.
- K+ [extracellular space] <=> K+ [cytosol]. Potassium uptake (EC 1.A.1.-.-), encoded by (Annotated_BL225C.CDS.12635 or Annotated_BL225C.CDS.5136 or Annotated_BL225C.CDS.8953 or Annotated_BL225C.CDS.11276 or Annotated_BL225C.CDS.11606 or Annotated_BL225C.CDS.7696) or (Annotated_BL225C.CDS.4543 or Annotated_BL225C.CDS.11317).
- H+ [cytosol] + Na+ [extracellular space] <=> Na+ [cytosol] + H+ [extracellular space]. Proton sodium antiport, encoded by Annotated_BL225C.CDS.10670.
- H2O [cytosol] + ATP [cytosol] + L-Methionine [extracellular space] => H+ [cytosol] + Phosphate [cytosol] + ADP [cytosol] + L-Methionine [cytosol]. L-Methionine ABC transport (EC 3.6.3.22), encoded by Annotated_BL225C.CDS.9850 and Annotated_BL225C.CDS.9851 and Annotated_BL225C.CDS.9852.
- H2O [cytosol] + ATP [cytosol] + BIOT [extracellular space] => BIOT [cytosol] + H+ [cytosol] + Phosphate [cytosol] + ADP [cytosol]. Biotin ABC transporter, encoded by Annotated_BL225C.CDS.7645.
- H+ [cytosol] + Phosphate [cytosol] => H+ [extracellular space] + Phosphate [extracellular space]. PIt6 (EC 2.A.20.-.-), encoded by Annotated_BL225C.CDS.7530 or Annotated_BL225C.CDS.10427.
- 3 Na+ [extracellular space] + Phosphate [extracellular space] <=> 3 Na+ [cytosol] + Phosphate [cytosol]. PIt8 (EC 2.A.58.-.-), encoded by Annotated_BL225C.CDS.13221 or Annotated_BL225C.CDS.8544 or Annotated_BL225C.CDS.12422.
- H2O [cytosol] => H2O [extracellular space]. H2Ot5, encoded by unknown gene.
- NH3 [extracellular space] <=> NH3 [cytosol]. Ammonia transport via diffusion, encoded by Annotated_BL225C.CDS.10095.
- CO2 [extracellular space] <=> CO2 [cytosol]. CO2 transport via diffusion, encoded by unknown gene.
- O2 [extracellular space] <=> O2 [cytosol]. O2 transport via diffusion, encoded by unknown gene.
- H2O [cytosol] + ATP [cytosol] + butanesulfonate [extracellular space] => H+ [cytosol] + Phosphate [cytosol] + ADP [cytosol] + butanesulfonate [cytosol]. butanesulfonate transport via ABC system, encoded by Annotated_BL225C.CDS.13461 and Annotated_BL225C.CDS.13460 and Annotated_BL225C.CDS.13459.
- Ca2+ [cytosol] + H+ [extracellular space] <=> H+ [cytosol] + Ca2+ [extracellular space]. calcium transport in/out via proton antiporter (EC 2.A.19.-.-), encoded by Annotated_BL225C.CDS.7297.
- H+ [extracellular space] + K+ [extracellular space] + Cd2+ [cytosol] <=> K+ [cytosol] + H+ [cytosol] + Cd2+ [extracellular space]. cadminum transport out via antiport, encoded by Annotated_BL225C.CDS.8944.
- H+ [extracellular space] + Cytosine [extracellular space] <=> H+ [cytosol] + Cytosine [cytosol]. cytosine transport in via proton symport, encoded by Annotated_BL225C.CDS.7541.
- H2O [cytosol] + ATP [cytosol] + ala-L-asp-L [extracellular space] => H+ [cytosol] + Phosphate [cytosol] + ADP [cytosol] + ala-L-asp-L [cytosol]. Dipeptide transport via ABC system (ala-asp) (EC 3.6.3.23, 3.A.1.5.-), encoded by (Annotated_BL225C.CDS.11772 or Annotated_BL225C.CDS.12772 or Annotated_BL225C.CDS.9784 or Annotated_BL225C.CDS.9496 or Annotated_BL225C.CDS.9370 or Annotated_BL225C.CDS.12922 or Annotated_BL225C.CDS.7484 or Annotated_BL225C.CDS.13265 or Annotated_BL225C.CDS.12043 or Annotated_BL225C.CDS.11803) or (Annotated_BL225C.CDS.10988 or Annotated_BL225C.CDS.9558 or Annotated_BL225C.CDS.8894 or Annotated_BL225C.CDS.11766 or Annotated_BL225C.CDS.11908 or Annotated_BL225C.CDS.11181 or Annotated_BL225C.CDS.13384) or (Annotated_BL225C.CDS.11184 or Annotated_BL225C.CDS.12531) or (Annotated_BL225C.CDS.11907 or Annotated_BL225C.CDS.11182 or Annotated_BL225C.CDS.12919 or Annotated_BL225C.CDS.10989 or Annotated_BL225C.CDS.9366 or Annotated_BL225C.CDS.11765) or (Annotated_BL225C.CDS.10398 or Annotated_BL225C.CDS.12529).
- H2O [cytosol] + ATP [cytosol] + gly-glu-L [extracellular space] => H+ [cytosol] + Phosphate [cytosol] + ADP [cytosol] + gly-glu-L [cytosol]. Dipeptide transport via ABC system (gly-glu), encoded by (Annotated_BL225C.CDS.11772 or Annotated_BL225C.CDS.12772 or Annotated_BL225C.CDS.9784 or Annotated_BL225C.CDS.9496 or Annotated_BL225C.CDS.9370 or Annotated_BL225C.CDS.12922 or Annotated_BL225C.CDS.7484 or Annotated_BL225C.CDS.13265 or Annotated_BL225C.CDS.12043 or Annotated_BL225C.CDS.11803) or (Annotated_BL225C.CDS.10988 or Annotated_BL225C.CDS.9558 or Annotated_BL225C.CDS.8894 or Annotated_BL225C.CDS.11766 or Annotated_BL225C.CDS.11908 or Annotated_BL225C.CDS.11181 or Annotated_BL225C.CDS.13384) or (Annotated_BL225C.CDS.11184 or Annotated_BL225C.CDS.12531) or (Annotated_BL225C.CDS.11907 or Annotated_BL225C.CDS.11182 or Annotated_BL225C.CDS.12919 or Annotated_BL225C.CDS.10989 or Annotated_BL225C.CDS.9366 or Annotated_BL225C.CDS.11765) or (Annotated_BL225C.CDS.10398 or Annotated_BL225C.CDS.12529).
- H2O [cytosol] + ATP [cytosol] + Gly-Met [extracellular space] => H+ [cytosol] + Phosphate [cytosol] + ADP [cytosol] + Gly-Met [cytosol]. Dipeptide transport via ABC system (gly-met) (EC 3.6.3.23, 3.A.1.5.-), encoded by (Annotated_BL225C.CDS.11772 or Annotated_BL225C.CDS.12772 or Annotated_BL225C.CDS.9784 or Annotated_BL225C.CDS.9496 or Annotated_BL225C.CDS.9370 or Annotated_BL225C.CDS.12922 or Annotated_BL225C.CDS.7484 or Annotated_BL225C.CDS.13265 or Annotated_BL225C.CDS.12043 or Annotated_BL225C.CDS.11803) or (Annotated_BL225C.CDS.10988 or Annotated_BL225C.CDS.9558 or Annotated_BL225C.CDS.8894 or Annotated_BL225C.CDS.11766 or Annotated_BL225C.CDS.11908 or Annotated_BL225C.CDS.11181 or Annotated_BL225C.CDS.13384) or (Annotated_BL225C.CDS.11184 or Annotated_BL225C.CDS.12531) or (Annotated_BL225C.CDS.11907 or Annotated_BL225C.CDS.11182 or Annotated_BL225C.CDS.12919 or Annotated_BL225C.CDS.10989 or Annotated_BL225C.CDS.9366 or Annotated_BL225C.CDS.11765) or (Annotated_BL225C.CDS.10398 or Annotated_BL225C.CDS.12529).
- H2O [cytosol] + ATP [cytosol] + met-L-ala-L [extracellular space] => H+ [cytosol] + Phosphate [cytosol] + ADP [cytosol] + met-L-ala-L [cytosol]. Dipeptide transport via ABC system (met-ala) (EC 3.A.1.5.-), encoded by (Annotated_BL225C.CDS.11772 or Annotated_BL225C.CDS.12772 or Annotated_BL225C.CDS.9784 or Annotated_BL225C.CDS.9496 or Annotated_BL225C.CDS.9370 or Annotated_BL225C.CDS.12922 or Annotated_BL225C.CDS.7484 or Annotated_BL225C.CDS.13265 or Annotated_BL225C.CDS.12043 or Annotated_BL225C.CDS.11803) or (Annotated_BL225C.CDS.10988 or Annotated_BL225C.CDS.9558 or Annotated_BL225C.CDS.8894 or Annotated_BL225C.CDS.11766 or Annotated_BL225C.CDS.11908 or Annotated_BL225C.CDS.11181 or Annotated_BL225C.CDS.13384) or (Annotated_BL225C.CDS.11184 or Annotated_BL225C.CDS.12531) or (Annotated_BL225C.CDS.11907 or Annotated_BL225C.CDS.11182 or Annotated_BL225C.CDS.12919 or Annotated_BL225C.CDS.10989 or Annotated_BL225C.CDS.9366 or Annotated_BL225C.CDS.11765) or (Annotated_BL225C.CDS.10398 or Annotated_BL225C.CDS.12529).
- H2O [cytosol] + ATP [cytosol] + gly-asp-L [extracellular space] => H+ [cytosol] + Phosphate [cytosol] + ADP [cytosol] + gly-asp-L [cytosol]. Dipeptide transport via ABC system (gly-asp) (EC 3.6.3.23), encoded by (Annotated_BL225C.CDS.11772 or Annotated_BL225C.CDS.12772 or Annotated_BL225C.CDS.9784 or Annotated_BL225C.CDS.9496 or Annotated_BL225C.CDS.9370 or Annotated_BL225C.CDS.12922 or Annotated_BL225C.CDS.7484 or Annotated_BL225C.CDS.13265 or Annotated_BL225C.CDS.12043 or Annotated_BL225C.CDS.11803) or (Annotated_BL225C.CDS.10988 or Annotated_BL225C.CDS.9558 or Annotated_BL225C.CDS.8894 or Annotated_BL225C.CDS.11766 or Annotated_BL225C.CDS.11908 or Annotated_BL225C.CDS.11181 or Annotated_BL225C.CDS.13384) or (Annotated_BL225C.CDS.11184 or Annotated_BL225C.CDS.12531) or (Annotated_BL225C.CDS.11907 or Annotated_BL225C.CDS.11182 or Annotated_BL225C.CDS.12919 or Annotated_BL225C.CDS.10989 or Annotated_BL225C.CDS.9366 or Annotated_BL225C.CDS.11765) or (Annotated_BL225C.CDS.10398 or Annotated_BL225C.CDS.12529).
- H2O [cytosol] + ATP [cytosol] + gly-pro-L [extracellular space] => H+ [cytosol] + Phosphate [cytosol] + ADP [cytosol] + gly-pro-L [cytosol]. Dipeptide transport via ABC system (gly-pro-L) (EC 3.A.1.5.-), encoded by (Annotated_BL225C.CDS.11772 or Annotated_BL225C.CDS.12772 or Annotated_BL225C.CDS.9784 or Annotated_BL225C.CDS.9496 or Annotated_BL225C.CDS.9370 or Annotated_BL225C.CDS.12922 or Annotated_BL225C.CDS.7484 or Annotated_BL225C.CDS.13265 or Annotated_BL225C.CDS.12043 or Annotated_BL225C.CDS.11803) or (Annotated_BL225C.CDS.10988 or Annotated_BL225C.CDS.9558 or Annotated_BL225C.CDS.8894 or Annotated_BL225C.CDS.11766 or Annotated_BL225C.CDS.11908 or Annotated_BL225C.CDS.11181 or Annotated_BL225C.CDS.13384) or (Annotated_BL225C.CDS.11184 or Annotated_BL225C.CDS.12531) or (Annotated_BL225C.CDS.11907 or Annotated_BL225C.CDS.11182 or Annotated_BL225C.CDS.12919 or Annotated_BL225C.CDS.10989 or Annotated_BL225C.CDS.9366 or Annotated_BL225C.CDS.11765) or (Annotated_BL225C.CDS.10398 or Annotated_BL225C.CDS.12529).
- H2O [cytosol] + ATP [cytosol] + Cys-Gly [extracellular space] => H+ [cytosol] + Phosphate [cytosol] + ADP [cytosol] + Cys-Gly [cytosol]. Dipeptide transport via ABC system (cgly) (EC 3.6.3.23, 3.A.1.5.-), encoded by (Annotated_BL225C.CDS.11772 or Annotated_BL225C.CDS.12772 or Annotated_BL225C.CDS.9784 or Annotated_BL225C.CDS.9496 or Annotated_BL225C.CDS.9370 or Annotated_BL225C.CDS.12922 or Annotated_BL225C.CDS.7484 or Annotated_BL225C.CDS.13265 or Annotated_BL225C.CDS.12043 or Annotated_BL225C.CDS.11803) or (Annotated_BL225C.CDS.10988 or Annotated_BL225C.CDS.9558 or Annotated_BL225C.CDS.8894 or Annotated_BL225C.CDS.11766 or Annotated_BL225C.CDS.11908 or Annotated_BL225C.CDS.11181 or Annotated_BL225C.CDS.13384) or (Annotated_BL225C.CDS.11184 or Annotated_BL225C.CDS.12531) or (Annotated_BL225C.CDS.11907 or Annotated_BL225C.CDS.11182 or Annotated_BL225C.CDS.12919 or Annotated_BL225C.CDS.10989 or Annotated_BL225C.CDS.9366 or Annotated_BL225C.CDS.11765) or (Annotated_BL225C.CDS.10398 or Annotated_BL225C.CDS.12529).
- H2O [cytosol] + ATP [cytosol] + Ala-Gln [extracellular space] => H+ [cytosol] + Phosphate [cytosol] + ADP [cytosol] + Ala-Gln [cytosol]. Dipeptide transport via ABC system (ala-gln) (EC 3.6.3.23, 3.A.1.5.-), encoded by (Annotated_BL225C.CDS.11772 or Annotated_BL225C.CDS.12772 or Annotated_BL225C.CDS.9784 or Annotated_BL225C.CDS.9496 or Annotated_BL225C.CDS.9370 or Annotated_BL225C.CDS.12922 or Annotated_BL225C.CDS.7484 or Annotated_BL225C.CDS.13265 or Annotated_BL225C.CDS.12043 or Annotated_BL225C.CDS.11803) or (Annotated_BL225C.CDS.10988 or Annotated_BL225C.CDS.9558 or Annotated_BL225C.CDS.8894 or Annotated_BL225C.CDS.11766 or Annotated_BL225C.CDS.11908 or Annotated_BL225C.CDS.11181 or Annotated_BL225C.CDS.13384) or (Annotated_BL225C.CDS.11184 or Annotated_BL225C.CDS.12531) or (Annotated_BL225C.CDS.11907 or Annotated_BL225C.CDS.11182 or Annotated_BL225C.CDS.12919 or Annotated_BL225C.CDS.10989 or Annotated_BL225C.CDS.9366 or Annotated_BL225C.CDS.11765) or (Annotated_BL225C.CDS.10398 or Annotated_BL225C.CDS.12529).
- H2O [cytosol] + ATP [cytosol] + ala-L-glu-L [extracellular space] => H+ [cytosol] + Phosphate [cytosol] + ADP [cytosol] + ala-L-glu-L [cytosol]. Dipeptide transport via ABC system (ala-glu) (EC 3.A.1.5.-), encoded by (Annotated_BL225C.CDS.11772 or Annotated_BL225C.CDS.12772 or Annotated_BL225C.CDS.9784 or Annotated_BL225C.CDS.9496 or Annotated_BL225C.CDS.9370 or Annotated_BL225C.CDS.12922 or Annotated_BL225C.CDS.7484 or Annotated_BL225C.CDS.13265 or Annotated_BL225C.CDS.12043 or Annotated_BL225C.CDS.11803) or (Annotated_BL225C.CDS.10988 or Annotated_BL225C.CDS.9558 or Annotated_BL225C.CDS.8894 or Annotated_BL225C.CDS.11766 or Annotated_BL225C.CDS.11908 or Annotated_BL225C.CDS.11181 or Annotated_BL225C.CDS.13384) or (Annotated_BL225C.CDS.11184 or Annotated_BL225C.CDS.12531) or (Annotated_BL225C.CDS.11907 or Annotated_BL225C.CDS.11182 or Annotated_BL225C.CDS.12919 or Annotated_BL225C.CDS.10989 or Annotated_BL225C.CDS.9366 or Annotated_BL225C.CDS.11765) or (Annotated_BL225C.CDS.10398 or Annotated_BL225C.CDS.12529).
- H2O [cytosol] + ATP [cytosol] + L-alanylglycine [extracellular space] => H+ [cytosol] + Phosphate [cytosol] + ADP [cytosol] + L-alanylglycine [cytosol]. Dipeptide transport via ABC system (ala-gly) (EC 3.6.3.23, 3.A.1.5.-), encoded by (Annotated_BL225C.CDS.11772 or Annotated_BL225C.CDS.12772 or Annotated_BL225C.CDS.9784 or Annotated_BL225C.CDS.9496 or Annotated_BL225C.CDS.9370 or Annotated_BL225C.CDS.12922 or Annotated_BL225C.CDS.7484 or Annotated_BL225C.CDS.13265 or Annotated_BL225C.CDS.12043 or Annotated_BL225C.CDS.11803) or (Annotated_BL225C.CDS.10988 or Annotated_BL225C.CDS.9558 or Annotated_BL225C.CDS.8894 or Annotated_BL225C.CDS.11766 or Annotated_BL225C.CDS.11908 or Annotated_BL225C.CDS.11181 or Annotated_BL225C.CDS.13384) or (Annotated_BL225C.CDS.11184 or Annotated_BL225C.CDS.12531) or (Annotated_BL225C.CDS.11907 or Annotated_BL225C.CDS.11182 or Annotated_BL225C.CDS.12919 or Annotated_BL225C.CDS.10989 or Annotated_BL225C.CDS.9366 or Annotated_BL225C.CDS.11765) or (Annotated_BL225C.CDS.10398 or Annotated_BL225C.CDS.12529).
- H2O [cytosol] + ATP [cytosol] + Ala-His [extracellular space] => H+ [cytosol] + Phosphate [cytosol] + ADP [cytosol] + Ala-His [cytosol]. Dipeptide transport via ABC system (ala-his) (EC 3.6.3.23, 3.A.1.5.-), encoded by (Annotated_BL225C.CDS.11772 or Annotated_BL225C.CDS.12772 or Annotated_BL225C.CDS.9784 or Annotated_BL225C.CDS.9496 or Annotated_BL225C.CDS.9370 or Annotated_BL225C.CDS.12922 or Annotated_BL225C.CDS.7484 or Annotated_BL225C.CDS.13265 or Annotated_BL225C.CDS.12043 or Annotated_BL225C.CDS.11803) or (Annotated_BL225C.CDS.10988 or Annotated_BL225C.CDS.9558 or Annotated_BL225C.CDS.8894 or Annotated_BL225C.CDS.11766 or Annotated_BL225C.CDS.11908 or Annotated_BL225C.CDS.11181 or Annotated_BL225C.CDS.13384) or (Annotated_BL225C.CDS.11184 or Annotated_BL225C.CDS.12531) or (Annotated_BL225C.CDS.11907 or Annotated_BL225C.CDS.11182 or Annotated_BL225C.CDS.12919 or Annotated_BL225C.CDS.10989 or Annotated_BL225C.CDS.9366 or Annotated_BL225C.CDS.11765) or (Annotated_BL225C.CDS.10398 or Annotated_BL225C.CDS.12529).
- H2O [cytosol] + ATP [cytosol] + Ala-Leu [extracellular space] => H+ [cytosol] + Phosphate [cytosol] + ADP [cytosol] + Ala-Leu [cytosol]. Dipeptide transport via ABC system (ala-leu) (EC 3.6.3.23, 3.A.1.5.-), encoded by (Annotated_BL225C.CDS.11772 or Annotated_BL225C.CDS.12772 or Annotated_BL225C.CDS.9784 or Annotated_BL225C.CDS.9496 or Annotated_BL225C.CDS.9370 or Annotated_BL225C.CDS.12922 or Annotated_BL225C.CDS.7484 or Annotated_BL225C.CDS.13265 or Annotated_BL225C.CDS.12043 or Annotated_BL225C.CDS.11803) or (Annotated_BL225C.CDS.10988 or Annotated_BL225C.CDS.9558 or Annotated_BL225C.CDS.8894 or Annotated_BL225C.CDS.11766 or Annotated_BL225C.CDS.11908 or Annotated_BL225C.CDS.11181 or Annotated_BL225C.CDS.13384) or (Annotated_BL225C.CDS.11184 or Annotated_BL225C.CDS.12531) or (Annotated_BL225C.CDS.11907 or Annotated_BL225C.CDS.11182 or Annotated_BL225C.CDS.12919 or Annotated_BL225C.CDS.10989 or Annotated_BL225C.CDS.9366 or Annotated_BL225C.CDS.11765) or (Annotated_BL225C.CDS.10398 or Annotated_BL225C.CDS.12529).